# Degradation of aromatic compounds - Nostoc sp. UHCC 0870
KEGG pathway nosc01220
Organism: Nostoc sp. UHCC 0870 (Prokaryotes > Bacteria > Cyanobacteriota > Nostoc)
Projected from a reference pathway through KEGG orthologs, so not all of it need apply to this organism.
Only part of this genome's gene assignments is listed here.
Class: Pathway map

Reactions
- Acetaldehyde => Acetyl-CoA. Acetaldehyde + CoA + NAD+ <=> Acetyl-CoA + NADH + H+ (R00228, EC 1.2.1.10). Catalysed by acetaldehyde dehydrogenase / alcohol dehydrogenase: adhE (L6494_02060).
- 1-Hydroxymethylnaphthalene => 1-Naphthaldehyde. 1-Hydroxymethylnaphthalene + NAD+ <=> 1-Naphthaldehyde + NADH + H+ (R06917, EC 1.1.1.1). Catalysed by acetaldehyde dehydrogenase / alcohol dehydrogenase: adhE.
- (2-Naphthyl)methanol => 2-Naphthaldehyde. (2-Naphthyl)methanol + NAD+ <=> 2-Naphthaldehyde + NADH + H+ (R06927, EC 1.1.1.1). Catalysed by acetaldehyde dehydrogenase / alcohol dehydrogenase: adhE.
